AGORA2 Salmonella enterica subsp enterica serovar Typhimurium str STm2: Exchange/demand reaction
Organism: Salmonella enterica subsp enterica serovar Typhimurium str STm2
228 reactions and 117 genes.

reaction | equation | compartment | EC | gene rule | PMID
DM_atp_c_: Demand for ATP, Cytosolic | ATP + H2O -> ADP + H+ + phosphate | cytosol | - | - | -
dreplication: DNA replication | -> DNA replication | cytosol | - | B572_RS12680 and B572_RS15475 and B572_RS05215 and (B572_RS20510 or WP_000059093.1) and B572_RS08250 and unknown genes and (B572_RS20495 or WP_000072047.1) and B572_RS18720 and B572_RS08285 and (B572_RS19535 or B572_RS22255 or B572_RS18485 or B572_RS22245 or B572_RS18480) and B572_RS00565 and unknown gene and B572_RS01415 and unknown gene and (WP_000783717.1 or WP_000918865.1 or WP_001141534.1 or B572_RS08455) and unknown gene and B572_RS20505 and B572_RS12990 and B572_RS19140 and unknown genes and (WP_001281271.1 or B572_RS11850) | -
pbiosynthesis: Protein biosynthesis | -> Protein biosynthesis | cytosol | - | B572_RS24285 and B572_RS20515 and B572_RS03165 and B572_RS24420 and B572_RS24345 and B572_RS21240 and B572_RS24315 and B572_RS24325 and B572_RS24410 and B572_RS24060 and B572_RS21465 and B572_RS24405 and B572_RS24590 and (B572_RS24395 or B572_RS01490) and B572_RS07140 and B572_RS24305 and B572_RS24335 and B572_RS01140 and unknown gene and B572_RS10915 and B572_RS06710 and B572_RS24330 and B572_RS24355 and B572_RS10925 and B572_RS08855 and B572_RS24310 and B572_RS08450 and (B572_RS01495 or B572_RS15480) and B572_RS24360 and B572_RS24320 and B572_RS20175 and (WP_000210056.1 or B572_RS12965) and B572_RS24290 and B572_RS21245 and B572_RS24300 and B572_RS16515 and B572_RS24375 and B572_RS03545 and B572_RS24365 and B572_RS23760 and B572_RS21460 and B572_RS00555 and B572_RS19190 and B572_RS11505 and B572_RS07505 and B572_RS24400 and B572_RS10910 and B572_RS17105 and B572_RS24295 and B572_RS24340 and (B572_RS02265 or B572_RS06520) and B572_RS24370 and B572_RS13075 and B572_RS10930 and B572_RS03160 and B572_RS24385 and unknown genes and B572_RS07155 and B572_RS24070 and B572_RS12615 and B572_RS10900 and B572_RS07145 and B572_RS05825 and B572_RS24055 and B572_RS14915 and B572_RS24380 and B572_RS09880 and B572_RS03550 and B572_RS21810 and B572_RS20130 and B572_RS24350 and B572_RS05810 and (B572_RS24455 or WP_001285165.1) and B572_RS16500 and B572_RS23765 and unknown gene | -
rtranscription: RNA transcription | -> RNA transcription | cytosol | - | unknown gene and B572_RS08415 and B572_RS24050 and unknown gene and B572_RS24045 and B572_RS16505 and B572_RS17425 and unknown gene and (WP_001120159.1 or B572_RS08460) and B572_RS24415 and (B572_RS20520 or WP_000239725.1) and (B572_RS08875 or WP_001031038.1) and B572_RS12415 | -
Boundary reactions, cytosol, leaves the system: 4-Hydroxy-benzyl alcohol; 5-deoxyribose; 5-Methylthio-D-ribose; S-Adenosyl-4-methylthio-2-oxobutanoate; Hydroquinone; Sodium; Biotin; 5-Deoxyadenosine; [ThiS protein].
Boundary reactions, cytosol, both ways: 4,5-dihydroxy-2,3-pentanedione; Produced biomass; Peptidoglycan polymer (n-1 subunits); 5,6-Dimethylbenzimidazole; Sulfur; Thiocarboxy-[ThiS protein].
Boundary reactions, extracellular space, both ways: (S)-propane-1,2-diol; 1,5-Diaminopentane; 2-Dehydro-3-deoxy-D-gluconate; 2-Demethylmenaquinone 8; (3,4-dihydroxyphenyl)acetate; L-dopa; 3-Hydroxyphenylacetate; 4-Aminobutanoate; (4-hydroxyphenyl)acetaldehyde; 5-Aminosalicylic Acid (Mesalamine); 5-Fluorouracil; 7-Aminoclonazepam; chenodeoxycholate; Acetate; N-Acetyl-5-Aminosalicylic Acid; Acetaldehyde; N-acetyl-D-glucosamine; N-Acetylisoniazid; N-acetylneuraminate; Adenine; Adenosine; Adenosylcobalamin; 2-Oxoglutarate; D-alanine; L-alanine; L-alanyl-L-aspartate; L-alanyl-L-glutamine; L-alanyl-L-glutamate; L-alanylglycine; L-alanyl-L-histidine; L-alanyl-L-leucine; L-alanyl-L-threonine; Allantoin; 7-Amino Nitrozepam; L-arabinose; Arabinotriose; Arbutin; L-arginine; L-aspartate; (R)-3-hydroxybutyrate; benzoate; Benzamide; calcium(2+); Cob(I)alamin; Cob(II)alamin; Cadmium; L-cysteinylglycine; Chloramphenicol; Cholate; Citrate; Chloride; Carbon dioxide; Co2+; L-Carnitine; cytosine; crotonobetaine; Cu2+; L-cysteine; Cytidine; Clonazepam; 2-deoxyadenosine; deoxycholic acid; Deoxycytidine; Gemcitabine; 2,2-Difluorodeoxyuridine; glycochenodeoxycholate; Deoxyguanosine; Deoxyinosine; Dimethyl sulfide; Dimethyl sulfoxide; Dopamine; 2-deoxy-D-ribose; Deoxyuridine; Ethanolamine; Ethanol; 5-Fluorocytosine; Fe2+; Fe3+; Ferrichrome; Formate; D-Fructose; L-Fucose 1-phosphate; L-fucose; Fumarate; D-Glucose 6-phosphate; D-Galactose; D-Galactarate; D-Galactonate; galactitol; D-Galacturonate; D-Glucosamine; gamma-butyrobetaine; glycolaldehyde; glycocholate; D-glucose; D-gluconate; D-glucarate(2-); D-glucuronate; L-glutamine; L-glutamate; Glycine; Glycyl-L-asparagine; Glycyl-L-aspartate; glycine betaine; Glycerol; Glycerol 3-phosphate; Gly-Cys; Glycyl-L-glutamine; Glycyl-L-glutamate; Glycylleucine; Glycyl-L-methionine; Glycylphenylalanine; Glycylproline; Glycyl-L-tyrosine; Guanosine; proton; Water; Hydrogen sulfide; Hexadecanoate (n-C16:0); Hg2+; L-histidine; Hypoxanthine; L-Idonate; L-isoleucine; myo-inositol; Inosine; Isoniazid; potassium; D-lactate; L-lactate; L-leucine; L-lysine; L-malate; Maltose; Maltohexaose; maltotriose; D-Mannose; D-Mannose 6-phosphate; mannotriose (beta-1,4); Melibiose; methanol; D-Methionine; L-methionine; L-methionyl-L-alanine; L-methionine-R-sulfoxide; L-Methionine Sulfoxide; magnesium; Mn2+; D-Mannitol; Menaquinone 8.
Boundary reactions, extracellular space, both ways: Sodium; Nitrosochloramphenicol; Ammonium; nickel; NMN; Nitrite; Nitrate; Nitrazepam, Benzalin, Neozepam; O2; Oxaloacetate; octadecanoate (n-C18:0); Ornithine; Lead; p-Cresol; L-phenylalanine; Protoheme; hydrogenphosphate; Pimelate; (R)-Pantothenate; Propionate; Diphosphate; Phenylpropanoate; L-proline; Putrescine; Pyruvate; D-ribose; L-Rhamnose; Salicin; D-glucitol; selenate; selenite; D-serine; L-serine; Siroheme; sulfate; Spermidine; Succinate; Sucrose; Taurine; taurocholate; taurochenodeoxycholate; Taurodeoxycholic acid; Thiamin; L-threonine; Thymidine; trimethylamine; Trimethylamine N-oxide; Trehalose; L-tryptophan; thiosulfate(2-); tetradecanoate (n-C14:0); L-tyrosine; uracil; Uridine; L-valine; Xanthine; xanthosine; aldehydo-D-xylose; Zinc.

Genes: B572_RS12680, B572_RS15475, B572_RS05215, B572_RS20510, WP_000059093.1, B572_RS08250, B572_RS20495, WP_000072047.1, B572_RS18720, B572_RS08285, B572_RS19535, B572_RS22255, B572_RS18485, B572_RS22245, B572_RS18480, B572_RS00565, B572_RS01415, WP_000783717.1, WP_000918865.1, WP_001141534.1, B572_RS08455, B572_RS20505, B572_RS12990, B572_RS19140, WP_001281271.1, B572_RS11850, B572_RS24285, B572_RS20515, B572_RS03165, B572_RS24420, B572_RS24345, B572_RS21240, B572_RS24315, B572_RS24325, B572_RS24410, B572_RS24060, B572_RS21465, B572_RS24405, B572_RS24590, B572_RS24395, B572_RS01490, B572_RS07140, B572_RS24305, B572_RS24335, B572_RS01140, B572_RS10915, B572_RS06710, B572_RS24330, B572_RS24355, B572_RS10925, B572_RS08855, B572_RS24310, B572_RS08450, B572_RS01495, B572_RS15480, B572_RS24360, B572_RS24320, B572_RS20175, WP_000210056.1, B572_RS12965, B572_RS24290, B572_RS21245, B572_RS24300, B572_RS16515, B572_RS24375, B572_RS03545, B572_RS24365, B572_RS23760, B572_RS21460, B572_RS00555, B572_RS19190, B572_RS11505, B572_RS07505, B572_RS24400, B572_RS10910, B572_RS17105, B572_RS24295, B572_RS24340, B572_RS02265, B572_RS06520, B572_RS24370, B572_RS13075, B572_RS10930, B572_RS03160, B572_RS24385, B572_RS07155, B572_RS24070, B572_RS12615, B572_RS10900, B572_RS07145, B572_RS05825, B572_RS24055, B572_RS14915, B572_RS24380, B572_RS09880, B572_RS03550, B572_RS21810, B572_RS20130, B572_RS24350, B572_RS05810, B572_RS24455, WP_001285165.1, B572_RS16500, B572_RS23765, B572_RS08415, B572_RS24050, B572_RS24045, B572_RS16505, B572_RS17425, WP_001120159.1, B572_RS08460, B572_RS24415, B572_RS20520, WP_000239725.1, B572_RS08875, WP_001031038.1, B572_RS12415